Path2Models BMID000000141612: Tyrosine metabolism
Organism: Sulfolobus solfataricus (strain ATCC 35092 / DSM 1617 / JCM 11322 / P2)
13 reactions and 26 genes.
The model assigns no subsystems; reactions are grouped by the KEGG pathway of their KEGG reaction, so a group may be only a fragment of its pathway. Arrows are two-way because the pipeline did not curate directions.

1. Homogentisate:oxygen 1,2-oxidoreductase (decyclizing) (MNXR2959_i), EC 1.13.11.5
   H(+) + 4-maleylacetoacetate ⇌ homogentisate + dioxygen  (intracellular)
   Genes: SSO_RS07470 or MetaCyc_GCH2_1440_MONOMER

2. 4-hydroxyphenylacetate,NADH:oxygen oxidoreductase (3-hydroxylating) (MNXR10295_i), EC 1.14.14.9
   H2O + (3,4-dihydroxyphenyl)acetate + NAD(+) ⇌ H(+) + NADH(2-) + dioxygen + 4-hydroxyphenylacetate  (intracellular)
   Genes: SSO_RS10015

3. 3,4-dihydroxyphenylethyleneglycol:NAD+ oxidoreductase (MNXR111_i), EC 1.1.1.1
   3,4-dihydroxyphenylethyleneglycol + NAD(+) ⇌ H(+) + NADH(2-) + 3,4-dihydroxymandelaldehyde  (intracellular)
   Genes: SSO_RS06010 or SSO_RS07980 or SSO_RS12125 or SSO_RS12300 or SSO_RS13960 or MetaCyc_GCH2_454_MONOMER or MetaCyc_GCH2_733_MONOMER or MetaCyc_GCH2_1152_MONOMER or MetaCyc_GCH2_1222_MONOMER or MetaCyc_GCH2_1544_MONOMER or MetaCyc_GCH2_2172_MONOMER or MetaCyc_GCH2_2270_MONOMER or MetaCyc_GCH2_2316_MONOMER or MetaCyc_GCH2_2321_MONOMER or MetaCyc_GCH2_2351_MONOMER or MetaCyc_GCH2_2513_MONOMER or MetaCyc_GCH2_2600_MONOMER or MetaCyc_GCH2_2670_MONOMER

4. 3,4-Dihydroxymandelaldehyde:NAD+ oxidoreductase (MNXR117_i), EC 1.2.1.3, 1.2.1.5
   H(+) + H(+) + NADH(2-) + 3,4-dihydroxymandelate ⇌ 3,4-dihydroxymandelaldehyde + H2O + NAD(+)  (intracellular)
   Genes: MetaCyc_GCH2_2908_MONOMER

5. 3-Hydroxyphenylacetate,NADH:oxygen oxidoreductase (3-hydroxylating) (MNXR15304_i), EC 1.14.14.9
   H2O + (3,4-dihydroxyphenyl)acetate + NAD(+) ⇌ H(+) + NADH(2-) + 3-hydroxyphenylacetate + dioxygen  (intracellular)
   Genes: SSO_RS10015

6. 3,4-Dihydroxyphenylacetaldehyde:NAD+ oxidoreductase (MNXR115_i), EC 1.2.1.29, 1.2.1.3, 1.2.1.5
   2 H(+) + NADH(2-) + (3,4-dihydroxyphenyl)acetate ⇌ 3,4-dihydroxyphenylacetaldehyde + H2O + NAD(+)  (intracellular)
   Genes: MetaCyc_GCH2_2908_MONOMER

7. 4-(2-Aminoethyl)-1,2-benzenediol:oxygen oxidoreductase(deaminating)(flavin-containing) (MNXR222_i), EC 1.4.3.21, 1.4.3.4, 1.4.3.6, 1.4.9.2
   H2O + dopamine + dioxygen ⇌ 3,4-dihydroxyphenylacetaldehyde + NH4(+) + hydrogen peroxide  (intracellular)
   Genes: SSO_RS08205

8. Tyramine:oxygen oxidoreductase(deaminating)(flavin-containing) (MNXR5174_i), EC 1.4.3.21, 1.4.3.22, 1.4.3.4, 1.4.3.6, 1.4.9.2
   H2O + dioxygen + tyramine ⇌ NH4(+) + hydrogen peroxide + (4-hydroxyphenyl)acetaldehyde  (intracellular)
   Genes: SSO_RS08205

9. 4-Hydroxyphenylethanol:NAD+ oxidoreductase (MNXR15629_i), EC 1.1.1.1, 1.1.1.90
   H(+) + NADH(2-) + (4-hydroxyphenyl)acetaldehyde ⇌ 2-(4-hydroxyphenyl)ethanol + NAD(+)  (intracellular)
   Genes: MetaCyc_GCH2_454_MONOMER or MetaCyc_GCH2_733_MONOMER or MetaCyc_GCH2_1152_MONOMER or MetaCyc_GCH2_1222_MONOMER or MetaCyc_GCH2_1544_MONOMER or MetaCyc_GCH2_2172_MONOMER or MetaCyc_GCH2_2270_MONOMER or MetaCyc_GCH2_2316_MONOMER or MetaCyc_GCH2_2321_MONOMER or MetaCyc_GCH2_2351_MONOMER or MetaCyc_GCH2_2513_MONOMER or MetaCyc_GCH2_2600_MONOMER or MetaCyc_GCH2_2670_MONOMER

10. 3-Methoxy-4-hydroxyphenylglycolaldehyde:NAD+ oxidoreductase (MNXR177_i), EC 1.2.1.3, 1.2.1.5
   2 H(+) + NADH(2-) + vanillylmandelate ⇌ 3-methoxy-4-hydroxyphenylglycolaldehyde + H2O + NAD(+)  (intracellular)
   Genes: MetaCyc_GCH2_2908_MONOMER

11. L-Tyrosine:oxygen oxidoreductase (deaminating) (MNXR14134_i), EC 1.4.3.2
   H(+) + H2O + dioxygen + L-tyrosine zwitterion ⇌ H(+) + NH4(+) + 3-(4-hydroxyphenyl)pyruvate + hydrogen peroxide  (intracellular)
   Genes: SSO_RS02245 or hisC or SSO_RS04470

12. L-tyrosine:2-oxoglutarate aminotransferase (MNXR32524_i), EC 2.6.1.1, 2.6.1.5, 2.6.1.57, 2.6.1.9
   2-oxoglutarate + L-tyrosine zwitterion ⇌ 3-(4-hydroxyphenyl)pyruvate + L-glutamate  (intracellular)
   Genes: SSO_RS04470 or SSO_RS02245 or hisC

13. L-tyrosine:pyruvate aminotransferase (MNXR18726_i), EC 2.6.1.58
   pyruvate + L-tyrosine zwitterion ⇌ 3-(4-hydroxyphenyl)pyruvate + L-alanine zwitterion  (intracellular)
   Genes: SSO_RS02245 or hisC or SSO_RS04470

Genes: SSO_RS06010, SSO_RS07980, SSO_RS12125, SSO_RS12300, SSO_RS13960, MetaCyc_GCH2_454_MONOMER, MetaCyc_GCH2_733_MONOMER, MetaCyc_GCH2_1152_MONOMER, MetaCyc_GCH2_1222_MONOMER, MetaCyc_GCH2_1544_MONOMER, MetaCyc_GCH2_2172_MONOMER, MetaCyc_GCH2_2270_MONOMER, MetaCyc_GCH2_2316_MONOMER, MetaCyc_GCH2_2321_MONOMER, MetaCyc_GCH2_2351_MONOMER, MetaCyc_GCH2_2513_MONOMER, MetaCyc_GCH2_2600_MONOMER, MetaCyc_GCH2_2670_MONOMER, SSO_RS07470, MetaCyc_GCH2_1440_MONOMER, SSO_RS10015, SSO_RS04470, SSO_RS02245, hisC, SSO_RS08205, MetaCyc_GCH2_2908_MONOMER